Microbial metabolism in diverse environments - Methylotuvimicrobium alcaliphilum (part 1 of 2)
KEGG pathway mah01120
Organism: Methylotuvimicrobium alcaliphilum (Prokaryotes > Bacteria > other Gammaproteobacteria > Methylotuvimicrobium)
Projected from a reference pathway through KEGG orthologs, so not all of it need apply to this organism.
Class: Pathway map

## Pentose phosphate pathway (Pentose phosphate cycle) (module M00004, complete in this genome)
1) beta-D-Glucose 6-phosphate <=> D-Glucono-1,5-lactone 6-phosphate. beta-D-Glucose 6-phosphate + NADP+ <=> D-Glucono-1,5-lactone 6-phosphate + NADPH + H+ (R02736, EC 1.1.1.363, 1.1.1.49). Catalysed by glucose-6-phosphate 1-dehydrogenase: zwf1 (MEALZ_3918), zwf2 (MEALZ_4018). Alternatively: beta-D-Glucose 6-phosphate + NAD+ <=> D-Glucono-1,5-lactone 6-phosphate + NADH + H+ (R10907, EC 1.1.1.363). Catalysed by glucose-6-phosphate 1-dehydrogenase: zwf1, zwf2.
2) D-Glucono-1,5-lactone 6-phosphate <=> 6-Phospho-D-gluconate. D-Glucono-1,5-lactone 6-phosphate + H2O <=> 6-Phospho-D-gluconate (R02035, EC 3.1.1.31). Catalysed by 6-phosphogluconolactonase: pgl (MEALZ_3856).
3) 6-Phospho-D-gluconate <=> D-Ribulose 5-phosphate. 6-Phospho-D-gluconate + NADP+ <=> D-Ribulose 5-phosphate + CO2 + NADPH + H+ (R01528, EC 1.1.1.44). Catalysed by 6-phosphogluconate dehydrogenase: gnd (MEALZ_3917). Alternatively: 6-Phospho-D-gluconate + NAD+ <=> D-Ribulose 5-phosphate + CO2 + NADH + H+ (R10221, EC 1.1.1.343). Catalysed by 6-phosphogluconate dehydrogenase: gnd.
4) D-Ribulose 5-phosphate <=> D-Xylulose 5-phosphate (R01529, EC 5.1.3.1). Catalysed by ribulose-phosphate 3-epimerase: ppe (MEALZ_3997).
5) From the product of step 3: D-Ribulose 5-phosphate <=> D-Ribose 5-phosphate. D-Ribose 5-phosphate <=> D-Ribulose 5-phosphate (R01056, EC 5.3.1.6). Catalysed by ribose 5-phosphate isomerase A: rpiA (MEALZ_1472), rpiA (MEALZ_3436).
6) D-Ribose 5-phosphate + D-Xylulose 5-phosphate <=> Sedoheptulose 7-phosphate + D-Glyceraldehyde 3-phosphate. Sedoheptulose 7-phosphate + D-Glyceraldehyde 3-phosphate <=> D-Ribose 5-phosphate + D-Xylulose 5-phosphate (R01641, EC 2.2.1.1). Catalysed by transketolase: tkt (MEALZ_3951).
7) Sedoheptulose 7-phosphate + D-Glyceraldehyde 3-phosphate <=> D-Erythrose 4-phosphate + D-Fructose 6-phosphate (R08575, EC 2.2.1.2). Catalysed by transaldolase: tal (MEALZ_3948).
8) D-Erythrose 4-phosphate + D-Xylulose 5-phosphate <=> D-Fructose 6-phosphate + D-Glyceraldehyde 3-phosphate. D-Fructose 6-phosphate + D-Glyceraldehyde 3-phosphate <=> D-Erythrose 4-phosphate + D-Xylulose 5-phosphate (R01067, EC 2.2.1.1). Catalysed by transketolase: tkt.
9) D-Fructose 6-phosphate <=> alpha-D-Glucose 6-phosphate. alpha-D-Glucose 6-phosphate <=> D-Fructose 6-phosphate (R13199, EC 5.3.1.9). Catalysed by glucose-6-phosphate isomerase: pgi (MEALZ_0104).
10) alpha-D-Glucose 6-phosphate <=> beta-D-Glucose 6-phosphate (R02739, EC 5.3.1.9). Catalysed by glucose-6-phosphate isomerase: pgi.

## Ectoine biosynthesis, aspartate => ectoine (module M00033, complete in this genome)
1) L-Aspartate <=> 4-Phospho-L-aspartate. ATP + L-Aspartate <=> ADP + 4-Phospho-L-aspartate (R00480, EC 2.7.2.4). Catalysed by aspartate kinase: ask (MEALZ_2844), ask (MEALZ_3247).
2) 4-Phospho-L-aspartate <=> L-Aspartate 4-semialdehyde. L-Aspartate 4-semialdehyde + Orthophosphate + NADP+ <=> 4-Phospho-L-aspartate + NADPH + H+ (R02291, EC 1.2.1.11). Catalysed by aspartate-semialdehyde dehydrogenase: asdB (MEALZ_3526).
3) L-Aspartate 4-semialdehyde <=> L-2,4-Diaminobutanoate. L-Glutamate + L-Aspartate 4-semialdehyde <=> 2-Oxoglutarate + L-2,4-Diaminobutanoate (R06977, EC 2.6.1.76). Catalysed by diaminobutyrate-2-oxoglutarate transaminase: ectB (MEALZ_3249), ectB (MEALZ_3977).
4) L-2,4-Diaminobutanoate <=> N(gamma)-Acetyldiaminobutyrate. L-2,4-Diaminobutanoate + Acetyl-CoA <=> N(gamma)-Acetyldiaminobutyrate + CoA (R06978, EC 2.3.1.178). Catalysed by L-2,4-diaminobutyric acid acetyltransferase: ectA (MEALZ_3250).
5) N(gamma)-Acetyldiaminobutyrate <=> Ectoine. N(gamma)-Acetyldiaminobutyrate <=> H2O + Ectoine (R06979, EC 4.2.1.108). Catalysed by L-ectoine synthase: ectC (MEALZ_3248).

## Entner-Doudoroff pathway, glucose-6P => glyceraldehyde-3P + pyruvate (module M00008, complete in this genome)
1) beta-D-Glucose 6-phosphate <=> D-Glucono-1,5-lactone 6-phosphate. Reaction R02736 (zwf1, zwf2), as in step 1 of module M00004.
2) D-Glucono-1,5-lactone 6-phosphate <=> 6-Phospho-D-gluconate. Reaction R02035 (pgl), as in step 2 of module M00004.
3) 6-Phospho-D-gluconate <=> 2-Dehydro-3-deoxy-6-phospho-D-gluconate. 6-Phospho-D-gluconate <=> 2-Dehydro-3-deoxy-6-phospho-D-gluconate + H2O (R02036, EC 4.2.1.12). Catalysed by phosphogluconate dehydratase: edd (MEALZ_1363).
4) 2-Dehydro-3-deoxy-6-phospho-D-gluconate <=> D-Glyceraldehyde 3-phosphate + Pyruvate (R05605, EC 4.1.2.14). Catalysed by 2-dehydro-3-deoxyphosphogluconate aldolase / (4S)-4-hydroxy-2-oxoglutarate aldolase: eda (MEALZ_1362).

## Assimilatory sulfate reduction, sulfate => H2S (module M00176, complete in this genome)
1) Sulfate <=> Adenylyl sulfate. ATP + Sulfate <=> Diphosphate + Adenylyl sulfate (R00529, EC 2.7.7.4). Catalysed by sulfate adenylyltransferase subunit 1: cysNC (MEALZ_2866); sulfate adenylyltransferase subunit 2: cysD (MEALZ_2865).
2) Adenylyl sulfate <=> 3'-Phosphoadenylyl sulfate. ATP + Adenylyl sulfate <=> ADP + 3'-Phosphoadenylyl sulfate (R00509, EC 2.7.1.25). Catalysed by adenylylsulfate kinase: cysC (MEALZ_2757).
3) 3'-Phosphoadenylyl sulfate <=> Sulfite. Thioredoxin + 3'-Phosphoadenylyl sulfate <=> Thioredoxin disulfide + Sulfite + Adenosine 3',5'-bisphosphate (R02021, EC 1.8.4.8). Catalysed by phosphoadenosine phosphosulfate reductase: cysH (MEALZ_2786).
4) Sulfite <=> Hydrogen sulfide. Hydrogen sulfide + 3 NADP+ + 3 H2O <=> Sulfite + 3 NADPH + 3 H+ (R00858, EC 1.8.1.2). Catalysed by sulfite reductase (NADPH) flavoprotein alpha-component: cysJ (MEALZ_2969), cysJ (MEALZ_3805); sulfite reductase (NADPH) hemoprotein beta-component: cysI (MEALZ_3288), cysI (MEALZ_3806).

## Pentose phosphate pathway, archaea, fructose-6P => ribose-5P (module M00580, complete in this genome)
1) D-Fructose 6-phosphate <=> D-arabino-Hex-3-ulose 6-phosphate. D-arabino-Hex-3-ulose 6-phosphate <=> D-Fructose 6-phosphate (R05339, EC 5.3.1.27). Catalysed by 6-phospho-3-hexuloisomerase: hpi1 (MEALZ_3952); 3-hexulose-6-phosphate synthase / 6-phospho-3-hexuloisomerase: hpsi2 (MEALZ_1912).
2) D-arabino-Hex-3-ulose 6-phosphate <=> D-Ribulose 5-phosphate. D-Ribulose 5-phosphate + Formaldehyde <=> D-arabino-Hex-3-ulose 6-phosphate (R05338, EC 4.1.2.43). Catalysed by 3-hexulose-6-phosphate synthase: hps1 (MEALZ_3953); 3-hexulose-6-phosphate synthase / 6-phospho-3-hexuloisomerase: hpsi2.
3) D-Ribulose 5-phosphate <=> D-Ribose 5-phosphate. Reaction R01056 (rpiA), as in step 5 of module M00004.

## Phosphate acetyltransferase-acetate kinase pathway, acetyl-CoA => acetate (module M00579, complete in this genome)
1) Acetyl-CoA <=> Acetyl phosphate. Acetyl-CoA + Orthophosphate <=> CoA + Acetyl phosphate (R00230, EC 2.3.1.8). Catalysed by phosphate acetyltransferase: pta (MEALZ_2342).
2) Acetyl phosphate <=> Acetate. ATP + Acetate <=> ADP + Acetyl phosphate (R00315, EC 2.7.2.1). Catalysed by acetate kinase: ackA (MEALZ_2853).

## Methane oxidation, methanotroph, methane => formaldehyde (module M00174, complete in this genome)
1) Methane <=> Methanol. Methane + Hydroquinone + Oxygen <=> Methanol + Quinone + H2O (R09518, EC 1.14.18.3). Catalysed by methane monooxygenase subunit A: pmoA (MEALZ_0515); methane/ammonia monooxygenase subunit B: pmoB (MEALZ_0516); methane/ammonia monooxygenase subunit C: pmoC (MEALZ_0514).
2) Methanol <=> Formaldehyde. Methanol + 2 Ferricytochrome cL <=> Formaldehyde + 2 Ferrocytochrome cL + 2 H+ (R01146, EC 1.1.2.10, 1.1.2.7). Catalysed by methanol dehydrogenase (cytochrome c) subunit 1: mxaF (MEALZ_3448); methanol dehydrogenase (cytochrome c) subunit 2: mxaI (MEALZ_3445); lanthanide-dependent methanol dehydrogenase: xoxF (MEALZ_3497).

## Reductive citrate cycle (Arnon-Buchanan cycle) (module M00173, partly present)
1) Acetyl-CoA <=> Pyruvate. 2 Reduced ferredoxin + Acetyl-CoA + CO2 + 2 H+ <=> 2 Oxidized ferredoxin + Pyruvate + CoA (R01196, EC 1.2.7.1, 1.2.7.11). Catalysed by 2-oxoglutarate/2-oxoacid ferredoxin oxidoreductase subunit alpha: korA (MEALZ_0288); 2-oxoglutarate/2-oxoacid ferredoxin oxidoreductase subunit beta: korB (MEALZ_0287); pyruvate-ferredoxin/flavodoxin oxidoreductase: MEALZ_3939. Alternatively: Pyruvate + CoA + Oxidized flavodoxin <=> Acetyl-CoA + CO2 + Reduced flavodoxin (R10866, EC 1.2.8.1). Catalysed by pyruvate-ferredoxin/flavodoxin oxidoreductase: MEALZ_3939.
2) Pyruvate <=> Phosphoenolpyruvate. ATP + Pyruvate + H2O <=> AMP + Phosphoenolpyruvate + Orthophosphate (R00199, EC 2.7.9.2). Catalysed by pyruvate, water dikinase: ppsA (MEALZ_1836). Alternatively: ATP + Pyruvate + Orthophosphate <=> AMP + Phosphoenolpyruvate + Diphosphate (R00206, EC 2.7.9.1). Catalysed by pyruvate, orthophosphate dikinase: PPDK (MEALZ_1703).
3) Phosphoenolpyruvate <=> Oxaloacetate. Reaction R00345. No gene is listed for this step.
- Alternative to steps 2-3: Pyruvate <=> Oxaloacetate. ATP + Pyruvate + HCO3- <=> ADP + Orthophosphate + Oxaloacetate (R00344, EC 6.4.1.1). Catalysed by pyruvate carboxylase subunit A: accC (MEALZ_2339); pyruvate carboxylase subunit B: oadA (MEALZ_2340).
4) Oxaloacetate <=> (S)-Malate. (S)-Malate + NAD+ <=> Oxaloacetate + NADH + H+ (R00342, EC 1.1.1.37). Catalysed by malate dehydrogenase: mdh (MEALZ_3220).
5) (S)-Malate <=> Fumarate. (S)-Malate <=> Fumarate + H2O (R01082, EC 4.2.1.2). Catalysed by fumarate hydratase, class I: fumA (MEALZ_1827); fumarate hydratase, class II: fumC (MEALZ_0281).
6) Fumarate <=> Succinate. Quinone + Succinate <=> Hydroquinone + Fumarate (R02164, EC 1.3.5.1). Catalysed by succinate dehydrogenase flavoprotein subunit: sdhA (MEALZ_2680); succinate dehydrogenase iron-sulfur subunit: sdhB (MEALZ_2679); succinate dehydrogenase cytochrome b subunit: sdhC (MEALZ_2682); succinate dehydrogenase membrane anchor subunit: MEALZ_2681.
7) Succinate <=> Succinyl-CoA. ATP + Succinate + CoA <=> ADP + Orthophosphate + Succinyl-CoA (R00405, EC 6.2.1.5). Catalysed by succinyl-CoA synthetase alpha subunit: sucD (MEALZ_3290); succinyl-CoA synthetase beta subunit: sucC (MEALZ_3291).
8) Succinyl-CoA <=> 2-Oxoglutarate. 2 Reduced ferredoxin + Succinyl-CoA + CO2 + 2 H+ <=> 2 Oxidized ferredoxin + 2-Oxoglutarate + CoA (R01197, EC 1.2.7.11, 1.2.7.3). Catalysed by 2-oxoglutarate/2-oxoacid ferredoxin oxidoreductase subunit alpha: korA; 2-oxoglutarate/2-oxoacid ferredoxin oxidoreductase subunit beta: korB.
9) 2-Oxoglutarate <=> Isocitrate. Isocitrate + NADP+ <=> 2-Oxoglutarate + CO2 + NADPH + H+ (R00267, EC 1.1.1.42). Catalysed by isocitrate dehydrogenase: icd (MEALZ_3844).
10) Isocitrate <=> cis-Aconitate. Isocitrate <=> cis-Aconitate + H2O (R01900, EC 4.2.1.3). Catalysed by aconitate hydratase: acnA (MEALZ_0310); aconitate hydratase 2 / 2-methylisocitrate dehydratase: acnB (MEALZ_3025).
11) cis-Aconitate <=> Citrate. Citrate <=> cis-Aconitate + H2O (R01325, EC 4.2.1.3). Catalysed by aconitate hydratase: acnA; aconitate hydratase 2 / 2-methylisocitrate dehydratase: acnB.
12) Citrate <=> (3S)-Citryl-CoA. Reaction R01322. No gene is listed for this step.
13) (3S)-Citryl-CoA <=> Oxaloacetate + Acetyl-CoA. Reaction R00354. No gene is listed for this step.

## Reductive pentose phosphate cycle (Calvin cycle) (module M00165, partly present)
1) CO2 + D-Ribulose 1,5-bisphosphate <=> 3-Phospho-D-glycerate. Reaction R00024. No gene is listed for this step.
2) 3-Phospho-D-glycerate <=> 3-Phospho-D-glyceroyl phosphate. ATP + 3-Phospho-D-glycerate <=> ADP + 3-Phospho-D-glyceroyl phosphate (R01512, EC 2.7.2.3). Catalysed by phosphoglycerate kinase: pgk (MEALZ_3549).
3) 3-Phospho-D-glyceroyl phosphate <=> D-Glyceraldehyde 3-phosphate. D-Glyceraldehyde 3-phosphate + Orthophosphate + NAD+ <=> 3-Phospho-D-glyceroyl phosphate + NADH + H+ (R01061, EC 1.2.1.12). Catalysed by glyceraldehyde 3-phosphate dehydrogenase (phosphorylating): MEALZ_0446, gap (MEALZ_3079).
4) D-Glyceraldehyde 3-phosphate <=> Glycerone phosphate (R01015, EC 5.3.1.1). Catalysed by triosephosphate isomerase (TIM): tpiA (MEALZ_1811).
5) D-Glyceraldehyde 3-phosphate + Glycerone phosphate <=> D-Fructose 1,6-bisphosphate. D-Fructose 1,6-bisphosphate <=> Glycerone phosphate + D-Glyceraldehyde 3-phosphate (R01068, EC 4.1.2.13). Catalysed by fructose-bisphosphate aldolase, class I: MEALZ_p0115; fructose-bisphosphate aldolase, class II: cbbA (MEALZ_3793), fbaA (MEALZ_3947).
6) D-Fructose 1,6-bisphosphate <=> D-Fructose 6-phosphate. D-Fructose 1,6-bisphosphate + H2O <=> D-Fructose 6-phosphate + Orthophosphate (R00762, EC 3.1.3.11). Catalysed by fructose-1,6-bisphosphatase I: fbp (MEALZ_2859).
7) D-Fructose 6-phosphate + D-Glyceraldehyde 3-phosphate <=> D-Erythrose 4-phosphate + D-Xylulose 5-phosphate. Reaction R01067 (tkt), as in step 8 of module M00004.
8) D-Erythrose 4-phosphate + Glycerone phosphate <=> Sedoheptulose 1,7-bisphosphate. Sedoheptulose 1,7-bisphosphate <=> Glycerone phosphate + D-Erythrose 4-phosphate (R01829, EC 4.1.2.13). Catalysed by fructose-bisphosphate aldolase, class I: MEALZ_p0115; fructose-bisphosphate aldolase, class II: cbbA, fbaA.
9) From the product of step 7: D-Erythrose 4-phosphate + D-Fructose 6-phosphate <=> Sedoheptulose 7-phosphate + D-Glyceraldehyde 3-phosphate. Reaction R08575 (tal), as in step 7 of module M00004.
10) From the product of step 8: Sedoheptulose 1,7-bisphosphate <=> Sedoheptulose 7-phosphate. Reaction R01845. No gene is listed for this step.
11) Sedoheptulose 7-phosphate + D-Glyceraldehyde 3-phosphate <=> D-Ribose 5-phosphate + D-Xylulose 5-phosphate. Reaction R01641 (tkt), as in step 6 of module M00004.
12) D-Ribose 5-phosphate <=> D-Ribulose 5-phosphate. Reaction R01056 (rpiA), as in step 5 of module M00004.
13) From the product of step 11: D-Xylulose 5-phosphate <=> D-Ribulose 5-phosphate. Reaction R01529 (ppe), as in step 4 of module M00004.
14) D-Ribulose 5-phosphate <=> D-Ribulose 1,5-bisphosphate. Reaction R01523. No gene is listed for this step.

## Formaldehyde assimilation, serine pathway (module M00346, partly present)
1) Glycine <=> L-Serine. 5,10-Methylenetetrahydrofolate + Glycine + H2O <=> Tetrahydrofolate + L-Serine (R00945, EC 2.1.2.1). Catalysed by glycine hydroxymethyltransferase: glyA (MEALZ_3223).
2) L-Serine <=> Hydroxypyruvate. L-Serine + Glyoxylate <=> Hydroxypyruvate + Glycine (R00588, EC 2.6.1.45). Catalysed by alanine-glyoxylate transaminase / serine-glyoxylate transaminase / serine-pyruvate transaminase: sgaA (MEALZ_3218).
3) Hydroxypyruvate <=> D-Glycerate. Reaction R01388. No gene is listed for this step.
4) D-Glycerate <=> 2-Phospho-D-glycerate. D-Glycerate + ATP <=> 2-Phospho-D-glycerate + ADP (R08572, EC 2.7.1.165). Catalysed by glycerate 2-kinase: gck2 (MEALZ_3222).
5) 2-Phospho-D-glycerate <=> Phosphoenolpyruvate. 2-Phospho-D-glycerate <=> Phosphoenolpyruvate + H2O (R00658, EC 4.2.1.11). Catalysed by enolase 1/2/3: eno (MEALZ_1462).
6) Phosphoenolpyruvate <=> Oxaloacetate. Reaction R00345. No gene is listed for this step.
7) Oxaloacetate <=> (S)-Malate. Reaction R00342 (mdh), as in step 4 of module M00173.
8) (S)-Malate <=> L-Malyl-CoA. ATP + (S)-Malate + CoA <=> ADP + Orthophosphate + L-Malyl-CoA (R01256, EC 6.2.1.9). Catalysed by malate-CoA ligase subunit alpha: mtkB (MEALZ_3215); malate-CoA ligase subunit beta: mtkA (MEALZ_3216).
9) L-Malyl-CoA <=> Glyoxylate. L-Malyl-CoA <=> Acetyl-CoA + Glyoxylate (R00473, EC 4.1.3.24). Catalysed by malyl-CoA/(S)-citramalyl-CoA lyase: mclA1 (MEALZ_3217).
10) Glyoxylate <=> Glycine. Reaction R00588 (sgaA), as in step 2 of module M00346.

## Assimilatory nitrate reduction, nitrate => ammonia (module M00531, partly present)
1) Nitrate <=> Nitrite. Nitrite + Acceptor + H2O <=> Nitrate + Reduced acceptor (R00798, EC 1.7.99.-). Catalysed by assimilatory nitrate reductase catalytic subunit: MEALZ_2287.
2) Nitrite <=> Ammonia. Ammonia + 3 NAD+ + 2 H2O <=> Nitrite + 3 NADH + 3 H+ (R00787, EC 1.7.1.15, 1.7.1.4). Catalysed by nitrite reductase (NADH) large subunit: nirB (MEALZ_1275); nitrite reductase (NADH) small subunit: nirD (MEALZ_1276); nitrite reductase [NAD(P)H] large subunit: MEALZ_2286. Alternatively: Ammonia + 3 NADP+ + 2 H2O <=> Nitrite + 3 NADPH + 3 H+ (R00789, EC 1.7.1.4). Catalysed by nitrite reductase [NAD(P)H] large subunit: MEALZ_2286.

## Nitrification, ammonia => nitrite (module M00528, partly present)
1) Ammonia <=> Hydroxylamine. Ammonia + Oxygen + Ubiquinol <=> Hydroxylamine + H2O + Ubiquinone (R00148, EC 1.14.99.39). Catalysed by methane/ammonia monooxygenase subunit B: pmoB; methane/ammonia monooxygenase subunit C: pmoC.
2) Hydroxylamine <=> Nitrite. Hydroxylamine + H2O + 4 Ferricytochrome c <=> Nitrite + 4 Ferrocytochrome c + 5 H+ (R10164, EC 1.7.2.6). Catalysed by hydroxylamine dehydrogenase: hao (MEALZ_1830).

## Further reactions
- Acetyl-CoA <=> Malonyl-CoA. ATP + Acetyl-CoA + HCO3- <=> ADP + Orthophosphate + Malonyl-CoA (R00742, EC 6.4.1.2). Catalysed by acetyl-CoA carboxylase, biotin carboxylase subunit: accC (MEALZ_2298); acetyl-CoA carboxylase carboxyl transferase subunit alpha: accA (MEALZ_3462); acetyl-CoA carboxylase carboxyl transferase subunit beta: accD (MEALZ_1485); acetyl-CoA carboxylase biotin carboxyl carrier protein: accB (MEALZ_2297).
- Propanoyl-CoA <=> L-erythro-3-Methylmalyl-CoA. Propanoyl-CoA + Glyoxylate <=> L-erythro-3-Methylmalyl-CoA (R00934, EC 4.1.3.24). Catalysed by malyl-CoA/(S)-citramalyl-CoA lyase: mclA1.
- (3S)-Citramalyl-CoA <=> Acetyl-CoA + Pyruvate (R00237, EC 4.1.3.25). Catalysed by malyl-CoA/(S)-citramalyl-CoA lyase: mclA1.
- (S)-3-Hydroxybutanoyl-CoA <=> Acetoacetyl-CoA. (S)-3-Hydroxybutanoyl-CoA + NAD+ <=> Acetoacetyl-CoA + NADH + H+ (R01975, EC 1.1.1.35). Catalysed by 3-hydroxyacyl-CoA dehydrogenase: MEALZ_0453.
- Acetoacetyl-CoA <=> Acetyl-CoA. 2 Acetyl-CoA <=> CoA + Acetoacetyl-CoA (R00238, EC 2.3.1.16). Catalysed by acetyl-CoA acyltransferase: fadA (MEALZ_0454).
- Oxaloacetate + Acetyl-CoA <=> Citrate. Citrate + CoA <=> Acetyl-CoA + H2O + Oxaloacetate (R00351, EC 2.3.3.1). Catalysed by citrate synthase: gltA (MEALZ_1360), gltA (MEALZ_3024).
- Isocitrate <=> Oxalosuccinate. Isocitrate + NADP+ <=> Oxalosuccinate + NADPH + H+ (R01899, EC 1.1.1.42). Catalysed by isocitrate dehydrogenase: icd.
- Oxalosuccinate <=> 2-Oxoglutarate. Oxalosuccinate <=> 2-Oxoglutarate + CO2 (R00268, EC 1.1.1.42). Catalysed by isocitrate dehydrogenase: icd.
- 2-Oxoglutarate <=> L-Glutamate. L-Glutamate + NADP+ + H2O <=> 2-Oxoglutarate + Ammonia + NADPH + H+ (R00248, EC 1.4.1.13). Catalysed by glutamate synthase (NADPH) large chain: glt (MEALZ_2968).
- 5-Oxopentanoate <=> Glutarate. 5-Oxopentanoate + NAD+ + H2O <=> Glutarate + NADH + H+ (R02401, EC 1.2.1.20). Catalysed by succinate-semialdehyde dehydrogenase / glutarate-semialdehyde dehydrogenase: gabD (MEALZ_1576), gabD (MEALZ_3979).
- trans-Cinnamate <=> cis-3-(3-Carboxyethenyl)-3,5-cyclohexadiene-1,2-diol. trans-Cinnamate + Oxygen + NADH + H+ <=> cis-3-(3-Carboxyethenyl)-3,5-cyclohexadiene-1,2-diol + NAD+ (R06783, EC 1.14.12.19). Catalysed by 3-phenylpropionate/trans-cinnamate dioxygenase ferredoxin component: bphF (MEALZ_2007).
- 3-Oxoadipyl-CoA <=> Succinyl-CoA. Succinyl-CoA + Acetyl-CoA <=> CoA + 3-Oxoadipyl-CoA (R00829, EC 2.3.1.16). Catalysed by acetyl-CoA acyltransferase: fadA.
- CO2 <=> Formylmethanofuran. Formylmethanofuran + 2 Oxidized ferredoxin + H2O <=> Methanofuran + 2 Reduced ferredoxin + CO2 + 2 H+ (R03015, EC 1.2.7.12). Catalysed by formylmethanofuran dehydrogenase subunit A: MEALZ_0829, fhcA (MEALZ_1263); formylmethanofuran dehydrogenase subunit B: MEALZ_1262; formylmethanofuran dehydrogenase subunit C: MEALZ_1270.
- Formylmethanofuran <=> 5-Formyl-5,6,7,8-tetrahydromethanopterin. Formylmethanofuran + 5,6,7,8-Tetrahydromethanopterin <=> Methanofuran + 5-Formyl-5,6,7,8-tetrahydromethanopterin (R03390, EC 2.3.1.101). Catalysed by formylmethanofuran--tetrahydromethanopterin N-formyltransferase: ffsA (MEALZ_1269).
- 5-Formyl-5,6,7,8-tetrahydromethanopterin <=> 5,10-Methenyltetrahydromethanopterin. 5,10-Methenyltetrahydromethanopterin + H2O <=> 5-Formyl-5,6,7,8-tetrahydromethanopterin + H+ (R03464, EC 3.5.4.27). Catalysed by methenyltetrahydromethanopterin cyclohydrolase: mch (MEALZ_2425).
- Acetate <=> Acetyl-CoA. ATP + Acetate + CoA <=> AMP + Diphosphate + Acetyl-CoA (R00235, EC 6.2.1.1). Catalysed by acetyl-CoA synthetase: acsA (MEALZ_2864).
- CO2 <=> CO. CO + H2O + 2 Oxidized ferredoxin <=> CO2 + 2 Reduced ferredoxin + 2 H+ (R07157, EC 1.2.7.4). Catalysed by anaerobic carbon-monoxide dehydrogenase iron sulfur subunit: Iron-sulfur cluster-binding protein (MEALZ_0764).
- Formate + Tetrahydrofolate <=> 10-Formyltetrahydrofolate. Tetrahydrofolate + Formate + ATP <=> ADP + Orthophosphate + 10-Formyltetrahydrofolate (R00943, EC 6.3.4.3). Catalysed by formate--tetrahydrofolate ligase: ftfL (MEALZ_3224).
- 10-Formyltetrahydrofolate <=> 5,10-Methenyltetrahydrofolate. 5,10-Methenyltetrahydrofolate + H2O <=> 10-Formyltetrahydrofolate + H+ (R01655, EC 3.5.4.9). Catalysed by methylenetetrahydrofolate dehydrogenase (NADP+) / methenyltetrahydrofolate cyclohydrolase: folD (MEALZ_1417).
- 5,10-Methenyltetrahydrofolate <=> 5,10-Methylenetetrahydrofolate. 5,10-Methylenetetrahydrofolate + NADP+ <=> 5,10-Methenyltetrahydrofolate + NADPH (R01220, EC 1.5.1.5). Catalysed by methylenetetrahydrofolate/methylenetetrahydromethanopterin dehydrogenase (NADP+): mtdA (MEALZ_3221); methylenetetrahydrofolate dehydrogenase (NADP+) / methenyltetrahydrofolate cyclohydrolase: folD.
- 5,10-Methylenetetrahydrofolate <=> 5-Methyltetrahydrofolate. 5-Methyltetrahydrofolate + NAD+ <=> 5,10-Methylenetetrahydrofolate + NADH + H+ (R07168, EC 1.5.1.54). Catalysed by methylenetetrahydrofolate reductase (NADH): metF (MEALZ_0095).
- (2R)-3-Sulfolactate <=> 3-Sulfopyruvate. (2R)-3-Sulfolactate + NAD+ <=> 3-Sulfopyruvate + NADH + H+ (R07136, EC 1.1.1.37). Catalysed by malate dehydrogenase: mdh.
- D-Glyceraldehyde <=> D-Glycerate. D-Glyceraldehyde + H2O + Oxidized ferredoxin <=> D-Glycerate + H+ + Reduced ferredoxin (R08571, EC 1.2.7.5). Catalysed by aldehyde:ferredoxin oxidoreductase: aor (MEALZ_0765).
- Trimethylamine <=> 2-(Methylthio)ethanesulfonate. Trimethylamine + Coenzyme M <=> 2-(Methylthio)ethanesulfonate + Dimethylamine (R09124, EC 2.1.1.247, 2.1.1.250). Catalysed by trimethylamine corrinoid protein: conserved protein of unknown function (MEALZ_1443).
